Cholesterol metabolism in Clostridium sordellii ATCC 9714
Subsystem of AGORA 1.03 Clostridium sordellii ATCC 9714, a genome-scale metabolic model of Clostridium sordellii ATCC 9714. It holds 4 reactions and 7 genes.

- Dimethylallyl diphosphate + Isopentenyl diphosphate -> Geranyl diphosphate + Diphosphate in the cytosol. Dimethylallyltranstransferase (EC 2.5.1.1), encoded by g.209151.CDS.1843 and g.209151.CDS.1843 and g.209151.CDS.1843 and (g.209151.CDS.1843 or g.209151.CDS.1673).
- Geranyl diphosphate + Isopentenyl diphosphate -> Farnesyl diphosphate + Diphosphate in the cytosol. Geranyltranstransferase (EC 2.5.1.10), encoded by ((g.209151.CDS.1673 or g.209151.CDS.1843) and g.209151.CDS.1843 and g.209151.CDS.1843 and g.209151.CDS.1843) or g.209151.CDS.1843.
- Farnesyl diphosphate + Isopentenyl diphosphate -> 2-trans,6-trans,10-trans-geranylgeranyl diphosphate(3-) + Diphosphate in the cytosol. Farnesyltranstransferase (EC 2.5.1.29), encoded by g.209151.CDS.1843 or g.209151.CDS.1843 or (g.209151.CDS.5810 or g.209151.CDS.5502).
- Farnesyl diphosphate + Isopentenyl diphosphate -> Diphosphate + trans,trans,cis-Geranylgeranyl diphosphate in the cytosol. Farnesyltranstransferase (Trans, Trans, Cis-Geranylgeranyl Diphosphate-Generating) (EC 2.5.1.-), encoded by g.209151.CDS.3653 or g.209151.CDS.2456 or g.209151.CDS.2552.